Cardiolipin Biosynthesis CL(15:0/15:0/a-15:0/i-15:0) (SMP0278885)

Organism: Mus musculus
Category: Metabolite Pathway / Metabolic

Description
Cardiolipin (CL) is an important component of the inner mitochondrial membrane where it constitutes about 20% of the total lipid composition. It is essential for the optimal function of numerous enzymes that are involved in mitochondrial energy metabolism (Wikipedia). Cardiolipin biosynthesis occurs mainly in the mitochondria, but there also exists an alternative synthesis route for CDP-diacylglycerol that takes place in the endoplasmic reticulum. This second route may supplement this pathway. All membrane-localized enzymes are coloured dark green in the image. First, dihydroxyacetone phosphate (or glycerone phosphate) from glycolysis is used by the cytosolic enzyme glycerol-3-phosphate dehydrogenase [NAD(+)] to synthesize sn-glycerol 3-phosphate. Second, the mitochondrial outer membrane enzyme glycerol-3-phosphate acyltransferase esterifies an acyl-group to the sn-1 position of sn-glycerol 3-phosphate to form 1-acyl-sn-glycerol 3-phosphate (lysophosphatidic acid or LPA). Third, the enzyme 1-acyl-sn-glycerol-3-phosphate acyltransferase converts LPA into phosphatidic acid (PA or 1,2-diacyl-sn-glycerol 3-phosphate) by esterifying an acyl-group to the sn-2 position of the glycerol backbone. PA is then transferred to the inner mitochondrial membrane to continue cardiolipin synthesis. Fourth, magnesium-dependent phosphatidate cytidylyltransferase catalyzes the conversion of PA into CDP-diacylglycerol. Fifth, CDP-diacylglycerol--glycerol-3-phosphate 3-phosphatidyltransferase synthesizes phosphatidylglycerophosphate (PGP). Sixth, phosphatidylglycerophosphatase and protein-tyrosine phosphatase dephosphorylates PGP to form phosphatidylglycerol (PG). Last, cardiolipin synthase catalyzes the synthesis of cardiolipin by transferring a phosphatidyl group from a second CDP-diacylglycerol to PG. It requires a divalent metal cation cofactor.

References
PMID 3027100, PMID 3755721, PMID 3015943, PMID 1721057, PMID 16682971, PMID 16141072